One subsystem of Model Exported from COBRA Toolbox (hongzhonglu/yeast_GEM_multi_omics_analysis), a genome-scale metabolic model of Saccharomyces cerevisiae S288C: 184 reactions and 18 genes (part 1 of 2).

reaction | equation | compartment | EC | gene rule | PMID
4PP-IP5 depyrophosphorylation to IP6 | 4-diphospho-1D-myo-inositol pentakisphosphate + H2O → H+ + myo-inositol hexakisphosphate + phosphate | cytoplasm | - | VIP1 [YLR410W] or DDP1 [YOR163W] | -
5-diphosphoinositol-1,2,3,4,6-pentakisphosphate diphosphohydrolase | 5-diphospho-1D-myo-inositol pentakisphosphate + H2O → H+ + myo-inositol hexakisphosphate + phosphate | cytoplasm | - | DDP1 [YOR163W] | -
5PP-IP5 pyrophosphorylation to 4,5-PP2-IP4 | 5-diphospho-1D-myo-inositol pentakisphosphate + 2 H+ + phosphate ⇌ 4,5-bis(diphospho)-1D-myo-inositol tetrakisphosphate + H2O | cytoplasm | - | VIP1 [YLR410W] | -
5PP-IP5 pyrophosphorylation to 5,6-PP2-IP4 | 5-diphospho-1D-myo-inositol pentakisphosphate + 2 H+ + phosphate ⇌ 5,6-bis(diphospho)-1D-myo-inositol tetrakisphosphate + H2O | cytoplasm | - | VIP1 [YLR410W] | -
diphosphoinositol-1,3,4,6-tetrakisphosphate diphosphohydrolase | 5,6-bis(diphospho)-1D-myo-inositol tetrakisphosphate + 3 H2O → 3 H+ + myo-inositol 1,3,4,5,6-pentakisphosphate + 3 phosphate | cytoplasm | - | DDP1 [YOR163W] | -
6PP-IP5 depyrophosphorylation to IP6 | 6-diphospho-1D-myo-inositol pentakisphosphate + H2O → H+ + myo-inositol hexakisphosphate + phosphate | cytoplasm | - | VIP1 [YLR410W] or DDP1 [YOR163W] | -
myo-inositol-1-phosphate synthase | D-glucose 6-phosphate → 1D-myo-inositol 1-phosphate | cytoplasm | - | INO1 [YJL153C] | -
myo-inositol 1-phosphatase | 1D-myo-inositol 1-phosphate + H2O → myo-inositol + phosphate | cytoplasm | - | INM2 [YDR287W] or INM1 [YHR046C] | -
PI synthase (1-16:0, 2-16:1), ER membrane | CDP-diacylglycerol (1-16:0, 2-16:1) + myo-inositol → 2 H+ + CMP + 1-phosphatidyl-1D-myo-inositol (1-16:0, 2-16:1) | cytoplasm | - | PIS1 [YPR113W] | -
PI synthase (1-16:1, 2-16:1), ER membrane | CDP-diacylglycerol (1-16:1, 2-16:1) + myo-inositol → 2 H+ + CMP + 1-phosphatidyl-1D-myo-inositol (1-16:1, 2-16:1) | cytoplasm | - | PIS1 [YPR113W] | -
PI synthase (1-18:0, 2-16:1), ER membrane | CDP-diacylglycerol (1-18:0, 2-16:1) + myo-inositol → 2 H+ + CMP + 1-phosphatidyl-1D-myo-inositol (1-18:0, 2-16:1) | cytoplasm | - | PIS1 [YPR113W] | -
PI synthase (1-18:1, 2-16:1), ER membrane | CDP-diacylglycerol (1-18:1, 2-16:1) + myo-inositol → 2 H+ + CMP + 1-phosphatidyl-1D-myo-inositol (1-18:1, 2-16:1) | cytoplasm | - | PIS1 [YPR113W] | -
PI synthase (1-16:0, 2-18:1), ER membrane | CDP-diacylglycerol (1-16:0, 2-18:1) + myo-inositol → 2 H+ + CMP + 1-phosphatidyl-1D-myo-inositol (1-16:0, 2-18:1) | cytoplasm | - | PIS1 [YPR113W] | -
PI synthase (1-16:1, 2-18:1), ER membrane | CDP-diacylglycerol (1-16:1, 2-18:1) + myo-inositol → 2 H+ + CMP + 1-phosphatidyl-1D-myo-inositol (1-16:1, 2-18:1) | cytoplasm | - | PIS1 [YPR113W] | -
PI synthase (1-18:0, 2-18:1), ER membrane | CDP-diacylglycerol (1-18:0, 2-18:1) + myo-inositol → 2 H+ + CMP + 1-phosphatidyl-1D-myo-inositol (1-18:0, 2-18:1) | cytoplasm | - | PIS1 [YPR113W] | -
PI synthase (1-18:1, 2-18:1), ER membrane | CDP-diacylglycerol (1-18:1, 2-18:1) + myo-inositol → 2 H+ + CMP + 1-phosphatidyl-1D-myo-inositol (1-18:1, 2-18:1) | cytoplasm | - | PIS1 [YPR113W] | -
phosphatidylinositol 4-kinase (1-16:0, 2-16:1), vacuolar membrane | H+ + 1-phosphatidyl-1D-myo-inositol (1-16:0, 2-16:1) + ATP → ADP + 1-phosphatidyl-1D-myo-inositol 4-phosphate (1-16:0, 2-16:1) | cytoplasm | - | LSB6 [YJL100W] | -
phosphatidylinositol 4-kinase (1-16:1, 2-16:1), vacuolar membrane | H+ + ATP + 1-phosphatidyl-1D-myo-inositol (1-16:1, 2-16:1) → ADP + 1-phosphatidyl-1D-myo-inositol 4-phosphate (1-16:1, 2-16:1) | cytoplasm | - | LSB6 [YJL100W] | -
phosphatidylinositol 4-kinase (1-18:0, 2-16:1), vacuolar membrane | H+ + ATP + 1-phosphatidyl-1D-myo-inositol (1-18:0, 2-16:1) → ADP + 1-phosphatidyl-1D-myo-inositol 4-phosphate (1-18:0, 2-16:1) | cytoplasm | - | LSB6 [YJL100W] | -
phosphatidylinositol 4-kinase (1-18:1, 2-16:1), vacuolar membrane | H+ + ATP + 1-phosphatidyl-1D-myo-inositol (1-18:1, 2-16:1) → ADP + 1-phosphatidyl-1D-myo-inositol 4-phosphate (1-18:1, 2-16:1) | cytoplasm | - | LSB6 [YJL100W] | -
phosphatidylinositol 4-kinase (1-16:0, 2-18:1), vacuolar membrane | H+ + ATP + 1-phosphatidyl-1D-myo-inositol (1-16:0, 2-18:1) → ADP + 1-phosphatidyl-1D-myo-inositol 4-phosphate (1-16:0, 2-18:1) | cytoplasm | - | LSB6 [YJL100W] | -
phosphatidylinositol 4-kinase (1-16:1, 2-18:1), vacuolar membrane | H+ + ATP + 1-phosphatidyl-1D-myo-inositol (1-16:1, 2-18:1) → ADP + 1-phosphatidyl-1D-myo-inositol 4-phosphate (1-16:1, 2-18:1) | cytoplasm | - | LSB6 [YJL100W] | -
phosphatidylinositol 4-kinase (1-18:0, 2-18:1), vacuolar membrane | H+ + ATP + 1-phosphatidyl-1D-myo-inositol (1-18:0, 2-18:1) → ADP + 1-phosphatidyl-1D-myo-inositol 4-phosphate (1-18:0, 2-18:1) | cytoplasm | - | LSB6 [YJL100W] | -
phosphatidylinositol 4-kinase (1-18:1, 2-18:1), vacuolar membrane | H+ + ATP + 1-phosphatidyl-1D-myo-inositol (1-18:1, 2-18:1) → ADP + 1-phosphatidyl-1D-myo-inositol 4-phosphate (1-18:1, 2-18:1) | cytoplasm | - | LSB6 [YJL100W] | -
phosphatidylinositol 4-kinase (1-16:0, 2-16:1), nucleus | ATP + H+ + 1-phosphatidyl-1D-myo-inositol (1-16:0, 2-16:1) → ADP + 1-phosphatidyl-1D-myo-inositol 4-phosphate (1-16:0, 2-16:1) | cytoplasm | - | PIK1 [YNL267W] | -
PI 4-P 5-kinase (1-16:0, 2-16:1), nucleus | ATP + H+ + 1-phosphatidyl-1D-myo-inositol 4-phosphate (1-16:0, 2-16:1) → ADP + 1-phosphatidyl-1D-myo-inositol 4,5-bisphosphate (1-16:0, 2-16:1) | cytoplasm | - | MSS4 [YDR208W] | -
PI 4,5-P2 phospholipase C (1-16:0, 2-16:1), nucleus | H2O + 1-phosphatidyl-1D-myo-inositol 4,5-bisphosphate (1-16:0, 2-16:1) → 1D-myo-inositol 1,4,5-trisphosphate + 6 H+ + diglyceride (1-16:0, 2-16:1) | cytoplasm | - | PLC1 [YPL268W] | -
phosphatidylinositol 4-kinase (1-16:1, 2-16:1), nucleus | ATP + H+ + 1-phosphatidyl-1D-myo-inositol (1-16:1, 2-16:1) → ADP + 1-phosphatidyl-1D-myo-inositol 4-phosphate (1-16:1, 2-16:1) | cytoplasm | - | PIK1 [YNL267W] | -
PI 4-P 5-kinase (1-16:1, 2-16:1), nucleus | ATP + H+ + 1-phosphatidyl-1D-myo-inositol 4-phosphate (1-16:1, 2-16:1) → ADP + 1-phosphatidyl-1D-myo-inositol 4,5-bisphosphate (1-16:1, 2-16:1) | cytoplasm | - | MSS4 [YDR208W] | -
PI 4,5-P2 phospholipase C (1-16:1, 2-16:1), nucleus | H2O + 1-phosphatidyl-1D-myo-inositol 4,5-bisphosphate (1-16:1, 2-16:1) → 1D-myo-inositol 1,4,5-trisphosphate + 6 H+ + diglyceride (1-16:1, 2-16:1) | cytoplasm | - | PLC1 [YPL268W] | -
phosphatidylinositol 4-kinase (1-18:0, 2-16:1), nucleus | ATP + H+ + 1-phosphatidyl-1D-myo-inositol (1-18:0, 2-16:1) → ADP + 1-phosphatidyl-1D-myo-inositol 4-phosphate (1-18:0, 2-16:1) | cytoplasm | - | PIK1 [YNL267W] | -
PI 4-P 5-kinase (1-18:0, 2-16:1), nucleus | ATP + H+ + 1-phosphatidyl-1D-myo-inositol 4-phosphate (1-18:0, 2-16:1) → ADP + 1-phosphatidyl-1D-myo-inositol 4,5-bisphosphate (1-18:0, 2-16:1) | cytoplasm | - | MSS4 [YDR208W] | -
PI 4,5-P2 phospholipase C (1-18:0, 2-16:1), nucleus | H2O + 1-phosphatidyl-1D-myo-inositol 4,5-bisphosphate (1-18:0, 2-16:1) → 1D-myo-inositol 1,4,5-trisphosphate + 6 H+ + diglyceride (1-18:0, 2-16:1) | cytoplasm | - | PLC1 [YPL268W] | -
phosphatidylinositol 4-kinase (1-18:1, 2-16:1), nucleus | ATP + H+ + 1-phosphatidyl-1D-myo-inositol (1-18:1, 2-16:1) → ADP + 1-phosphatidyl-1D-myo-inositol 4-phosphate (1-18:1, 2-16:1) | cytoplasm | - | PIK1 [YNL267W] | -
PI 4-P 5-kinase (1-18:1, 2-16:1), nucleus | ATP + H+ + 1-phosphatidyl-1D-myo-inositol 4-phosphate (1-18:1, 2-16:1) → ADP + 1-phosphatidyl-1D-myo-inositol 4,5-bisphosphate (1-18:1, 2-16:1) | cytoplasm | - | MSS4 [YDR208W] | -
PI 4,5-P2 phospholipase C (1-18:1, 2-16:1), nucleus | H2O + 1-phosphatidyl-1D-myo-inositol 4,5-bisphosphate (1-18:1, 2-16:1) → 1D-myo-inositol 1,4,5-trisphosphate + 6 H+ + diglyceride (1-18:1, 2-16:1) | cytoplasm | - | PLC1 [YPL268W] | -
phosphatidylinositol 4-kinase (1-16:0, 2-18:1), nucleus | ATP + H+ + 1-phosphatidyl-1D-myo-inositol (1-16:0, 2-18:1) → ADP + 1-phosphatidyl-1D-myo-inositol 4-phosphate (1-16:0, 2-18:1) | cytoplasm | - | PIK1 [YNL267W] | -
PI 4-P 5-kinase (1-16:0, 2-18:1), nucleus | ATP + H+ + 1-phosphatidyl-1D-myo-inositol 4-phosphate (1-16:0, 2-18:1) → ADP + 1-phosphatidyl-1D-myo-inositol 4,5-bisphosphate (1-16:0, 2-18:1) | cytoplasm | - | MSS4 [YDR208W] | -
PI 4,5-P2 phospholipase C (1-16:0, 2-18:1), nucleus | H2O + 1-phosphatidyl-1D-myo-inositol 4,5-bisphosphate (1-16:0, 2-18:1) → 1D-myo-inositol 1,4,5-trisphosphate + 6 H+ + diglyceride (1-16:0, 2-18:1) | cytoplasm | - | PLC1 [YPL268W] | -
phosphatidylinositol 4-kinase (1-16:1, 2-18:1), nucleus | ATP + H+ + 1-phosphatidyl-1D-myo-inositol (1-16:1, 2-18:1) → ADP + 1-phosphatidyl-1D-myo-inositol 4-phosphate (1-16:1, 2-18:1) | cytoplasm | - | PIK1 [YNL267W] | -
PI 4-P 5-kinase (1-16:1, 2-18:1), nucleus | ATP + H+ + 1-phosphatidyl-1D-myo-inositol 4-phosphate (1-16:1, 2-18:1) → ADP + 1-phosphatidyl-1D-myo-inositol 4,5-bisphosphate (1-16:1, 2-18:1) | cytoplasm | - | MSS4 [YDR208W] | -
PI 4,5-P2 phospholipase C (1-16:1, 2-18:1), nucleus | H2O + 1-phosphatidyl-1D-myo-inositol 4,5-bisphosphate (1-16:1, 2-18:1) → 1D-myo-inositol 1,4,5-trisphosphate + 6 H+ + diglyceride (1-16:1, 2-18:1) | cytoplasm | - | PLC1 [YPL268W] | -
phosphatidylinositol 4-kinase (1-18:0, 2-18:1), nucleus | ATP + H+ + 1-phosphatidyl-1D-myo-inositol (1-18:0, 2-18:1) → ADP + 1-phosphatidyl-1D-myo-inositol 4-phosphate (1-18:0, 2-18:1) | cytoplasm | - | PIK1 [YNL267W] | -
PI 4-P 5-kinase (1-18:0, 2-18:1), nucleus | ATP + H+ + 1-phosphatidyl-1D-myo-inositol 4-phosphate (1-18:0, 2-18:1) → ADP + 1-phosphatidyl-1D-myo-inositol 4,5-bisphosphate (1-18:0, 2-18:1) | cytoplasm | - | MSS4 [YDR208W] | -
PI 4,5-P2 phospholipase C (1-18:0, 2-18:1), nucleus | H2O + 1-phosphatidyl-1D-myo-inositol 4,5-bisphosphate (1-18:0, 2-18:1) → 1D-myo-inositol 1,4,5-trisphosphate + 6 H+ + diglyceride (1-18:0, 2-18:1) | cytoplasm | - | PLC1 [YPL268W] | -
phosphatidylinositol 4-kinase (1-18:1, 2-18:1), nucleus | ATP + H+ + 1-phosphatidyl-1D-myo-inositol (1-18:1, 2-18:1) → ADP + 1-phosphatidyl-1D-myo-inositol 4-phosphate (1-18:1, 2-18:1) | cytoplasm | - | PIK1 [YNL267W] | -
PI 4-P 5-kinase (1-18:1, 2-18:1), nucleus | ATP + H+ + 1-phosphatidyl-1D-myo-inositol 4-phosphate (1-18:1, 2-18:1) → ADP + 1-phosphatidyl-1D-myo-inositol 4,5-bisphosphate (1-18:1, 2-18:1) | cytoplasm | - | MSS4 [YDR208W] | -
PI 4,5-P2 phospholipase C (1-18:1, 2-18:1), nucleus | H2O + 1-phosphatidyl-1D-myo-inositol 4,5-bisphosphate (1-18:1, 2-18:1) → 1D-myo-inositol 1,4,5-trisphosphate + 6 H+ + diglyceride (1-18:1, 2-18:1) | cytoplasm | - | PLC1 [YPL268W] | -
PI 3-P 5-kinase (1-16:0, 2-16:1), vacuolar membrane | H+ + ATP + 1-phosphatidyl-1D-myo-inositol 3-phosphate (1-16:0, 2-16:1) → ADP + 1-phosphatidyl-1D-myo-inositol 3,5-bisphosphate (1-16:0, 2-16:1) | cytoplasm | - | FAB1 [YFR019W] | -
PI 3-P 5-kinase (1-16:1, 2-16:1), vacuolar membrane | H+ + ATP + 1-phosphatidyl-1D-myo-inositol 3-phosphate (1-16:1, 2-16:1) → ADP + 1-phosphatidyl-1D-myo-inositol 3,5-bisphosphate (1-16:1, 2-16:1) | cytoplasm | - | FAB1 [YFR019W] | -
PI 3-P 5-kinase (1-18:0, 2-16:1), vacuolar membrane | H+ + ATP + 1-phosphatidyl-1D-myo-inositol 3-phosphate (1-18:0, 2-16:1) → ADP + 1-phosphatidyl-1D-myo-inositol 3,5-bisphosphate (1-18:0, 2-16:1) | cytoplasm | - | FAB1 [YFR019W] | -
PI 3-P 5-kinase (1-18:1, 2-16:1), vacuolar membrane | H+ + ATP + 1-phosphatidyl-1D-myo-inositol 3-phosphate (1-18:1, 2-16:1) → ADP + 1-phosphatidyl-1D-myo-inositol 3,5-bisphosphate (1-18:1, 2-16:1) | cytoplasm | - | FAB1 [YFR019W] | -
PI 3-P 5-kinase (1-16:0, 2-18:1), vacuolar membrane | H+ + ATP + 1-phosphatidyl-1D-myo-inositol 3-phosphate (1-16:0, 2-18:1) → ADP + 1-phosphatidyl-1D-myo-inositol 3,5-bisphosphate (1-16:0, 2-18:1) | cytoplasm | - | FAB1 [YFR019W] | -
PI 3-P 5-kinase (1-16:1, 2-18:1), vacuolar membrane | H+ + ATP + 1-phosphatidyl-1D-myo-inositol 3-phosphate (1-16:1, 2-18:1) → ADP + 1-phosphatidyl-1D-myo-inositol 3,5-bisphosphate (1-16:1, 2-18:1) | cytoplasm | - | FAB1 [YFR019W] | -
PI 3-P 5-kinase (1-18:0, 2-18:1), vacuolar membrane | H+ + ATP + 1-phosphatidyl-1D-myo-inositol 3-phosphate (1-18:0, 2-18:1) → ADP + 1-phosphatidyl-1D-myo-inositol 3,5-bisphosphate (1-18:0, 2-18:1) | cytoplasm | - | FAB1 [YFR019W] | -
PI 3-P 5-kinase (1-18:1, 2-18:1), vacuolar membrane | H+ + ATP + 1-phosphatidyl-1D-myo-inositol 3-phosphate (1-18:1, 2-18:1) → ADP + 1-phosphatidyl-1D-myo-inositol 3,5-bisphosphate (1-18:1, 2-18:1) | cytoplasm | - | FAB1 [YFR019W] | -
PI 4,5-P2 phospholipase C (1-16:0, 2-16:1), cytoplasm | H2O + 1-phosphatidyl-1D-myo-inositol 4,5-bisphosphate (1-16:0, 2-16:1) → 6 H+ + diglyceride (1-16:0, 2-16:1) + 1D-myo-inositol 1,4,5-trisphosphate | cytoplasm | - | PLC1 [YPL268W] | -
PI 4,5-P2 phospholipase C (1-16:1, 2-16:1), cytoplasm | H2O + 1-phosphatidyl-1D-myo-inositol 4,5-bisphosphate (1-16:1, 2-16:1) → 6 H+ + 1D-myo-inositol 1,4,5-trisphosphate + diglyceride (1-16:1, 2-16:1) | cytoplasm | - | PLC1 [YPL268W] | -
PI 4,5-P2 phospholipase C (1-18:0, 2-16:1), cytoplasm | H2O + 1-phosphatidyl-1D-myo-inositol 4,5-bisphosphate (1-18:0, 2-16:1) → 6 H+ + 1D-myo-inositol 1,4,5-trisphosphate + diglyceride (1-18:0, 2-16:1) | cytoplasm | - | PLC1 [YPL268W] | -
PI 4,5-P2 phospholipase C (1-18:1, 2-16:1), cytoplasm | H2O + 1-phosphatidyl-1D-myo-inositol 4,5-bisphosphate (1-18:1, 2-16:1) → 6 H+ + 1D-myo-inositol 1,4,5-trisphosphate + diglyceride (1-18:1, 2-16:1) | cytoplasm | - | PLC1 [YPL268W] | -
PI 4,5-P2 phospholipase C (1-16:0, 2-18:1), cytoplasm | H2O + 1-phosphatidyl-1D-myo-inositol 4,5-bisphosphate (1-16:0, 2-18:1) → 6 H+ + 1D-myo-inositol 1,4,5-trisphosphate + diglyceride (1-16:0, 2-18:1) | cytoplasm | - | PLC1 [YPL268W] | -
PI 4,5-P2 phospholipase C (1-16:1, 2-18:1), cytoplasm | H2O + 1-phosphatidyl-1D-myo-inositol 4,5-bisphosphate (1-16:1, 2-18:1) → 6 H+ + 1D-myo-inositol 1,4,5-trisphosphate + diglyceride (1-16:1, 2-18:1) | cytoplasm | - | PLC1 [YPL268W] | -
PI 4,5-P2 phospholipase C (1-18:0, 2-18:1), cytoplasm | H2O + 1-phosphatidyl-1D-myo-inositol 4,5-bisphosphate (1-18:0, 2-18:1) → 6 H+ + 1D-myo-inositol 1,4,5-trisphosphate + diglyceride (1-18:0, 2-18:1) | cytoplasm | - | PLC1 [YPL268W] | -
PI 4,5-P2 phospholipase C (1-18:1, 2-18:1), cytoplasm | H2O + 1-phosphatidyl-1D-myo-inositol 4,5-bisphosphate (1-18:1, 2-18:1) → 6 H+ + 1D-myo-inositol 1,4,5-trisphosphate + diglyceride (1-18:1, 2-18:1) | cytoplasm | - | PLC1 [YPL268W] | -
PI 3-P phosphatase (1-16:0, 2-16:1), ER membrane | H2O + 1-phosphatidyl-1D-myo-inositol 3-phosphate (1-16:0, 2-16:1) → 2 H+ + phosphate + 1-phosphatidyl-1D-myo-inositol (1-16:0, 2-16:1) | cytoplasm | - | SAC1 [YKL212W] | -
PI 3-P phosphatase (1-16:1, 2-16:1), ER membrane | H2O + 1-phosphatidyl-1D-myo-inositol 3-phosphate (1-16:1, 2-16:1) → 2 H+ + phosphate + 1-phosphatidyl-1D-myo-inositol (1-16:1, 2-16:1) | cytoplasm | - | SAC1 [YKL212W] | -
PI 3-P phosphatase (1-18:0, 2-16:1), ER membrane | H2O + 1-phosphatidyl-1D-myo-inositol 3-phosphate (1-18:0, 2-16:1) → 2 H+ + phosphate + 1-phosphatidyl-1D-myo-inositol (1-18:0, 2-16:1) | cytoplasm | - | SAC1 [YKL212W] | -
PI 3-P phosphatase (1-18:1, 2-16:1), ER membrane | H2O + 1-phosphatidyl-1D-myo-inositol 3-phosphate (1-18:1, 2-16:1) → 2 H+ + phosphate + 1-phosphatidyl-1D-myo-inositol (1-18:1, 2-16:1) | cytoplasm | - | SAC1 [YKL212W] | -
PI 3-P phosphatase (1-16:0, 2-18:1), ER membrane | H2O + 1-phosphatidyl-1D-myo-inositol 3-phosphate (1-16:0, 2-18:1) → 2 H+ + phosphate + 1-phosphatidyl-1D-myo-inositol (1-16:0, 2-18:1) | cytoplasm | - | SAC1 [YKL212W] | -
PI 3-P phosphatase (1-16:1, 2-18:1), ER membrane | H2O + 1-phosphatidyl-1D-myo-inositol 3-phosphate (1-16:1, 2-18:1) → 2 H+ + phosphate + 1-phosphatidyl-1D-myo-inositol (1-16:1, 2-18:1) | cytoplasm | - | SAC1 [YKL212W] | -
PI 3-P phosphatase (1-18:0, 2-18:1), ER membrane | H2O + 1-phosphatidyl-1D-myo-inositol 3-phosphate (1-18:0, 2-18:1) → 2 H+ + phosphate + 1-phosphatidyl-1D-myo-inositol (1-18:0, 2-18:1) | cytoplasm | - | SAC1 [YKL212W] | -
PI 3-P phosphatase (1-18:1, 2-18:1), ER membrane | H2O + 1-phosphatidyl-1D-myo-inositol 3-phosphate (1-18:1, 2-18:1) → 2 H+ + phosphate + 1-phosphatidyl-1D-myo-inositol (1-18:1, 2-18:1) | cytoplasm | - | SAC1 [YKL212W] | -
PI 3-P phosphatase (1-16:0, 2-16:1), Golgi membrane | H2O + 1-phosphatidyl-1D-myo-inositol 3-phosphate (1-16:0, 2-16:1) → phosphate + 2 H+ + 1-phosphatidyl-1D-myo-inositol (1-16:0, 2-16:1) | cytoplasm | - | SAC1 [YKL212W] | -
phosphatidylinositol 4-kinase (1-16:0, 2-16:1), Golgi membrane | H+ + 1-phosphatidyl-1D-myo-inositol (1-16:0, 2-16:1) + ATP → ADP + 1-phosphatidyl-1D-myo-inositol 4-phosphate (1-16:0, 2-16:1) | cytoplasm | - | FRQ1 [YDR373W] and PIK1 [YNL267W] | -
PI 4-P phosphatase (1-16:0, 2-16:1), Golgi membrane | H2O + 1-phosphatidyl-1D-myo-inositol 4-phosphate (1-16:0, 2-16:1) → phosphate + 2 H+ + 1-phosphatidyl-1D-myo-inositol (1-16:0, 2-16:1) | cytoplasm | - | SAC1 [YKL212W] | -
PI 3-P phosphatase (1-16:1, 2-16:1), Golgi membrane | H2O + 1-phosphatidyl-1D-myo-inositol 3-phosphate (1-16:1, 2-16:1) → phosphate + 2 H+ + 1-phosphatidyl-1D-myo-inositol (1-16:1, 2-16:1) | cytoplasm | - | SAC1 [YKL212W] | -
phosphatidylinositol 4-kinase (1-16:1, 2-16:1), Golgi membrane | H+ + ATP + 1-phosphatidyl-1D-myo-inositol (1-16:1, 2-16:1) → ADP + 1-phosphatidyl-1D-myo-inositol 4-phosphate (1-16:1, 2-16:1) | cytoplasm | - | FRQ1 [YDR373W] and PIK1 [YNL267W] | -
PI 4-P phosphatase (1-16:1, 2-16:1), Golgi membrane | H2O + 1-phosphatidyl-1D-myo-inositol 4-phosphate (1-16:1, 2-16:1) → phosphate + 2 H+ + 1-phosphatidyl-1D-myo-inositol (1-16:1, 2-16:1) | cytoplasm | - | SAC1 [YKL212W] | -
PI 3-P phosphatase (1-18:0, 2-16:1), Golgi membrane | H2O + 1-phosphatidyl-1D-myo-inositol 3-phosphate (1-18:0, 2-16:1) → phosphate + 2 H+ + 1-phosphatidyl-1D-myo-inositol (1-18:0, 2-16:1) | cytoplasm | - | SAC1 [YKL212W] | -
phosphatidylinositol 4-kinase (1-18:0, 2-16:1), Golgi membrane | H+ + ATP + 1-phosphatidyl-1D-myo-inositol (1-18:0, 2-16:1) → ADP + 1-phosphatidyl-1D-myo-inositol 4-phosphate (1-18:0, 2-16:1) | cytoplasm | - | FRQ1 [YDR373W] and PIK1 [YNL267W] | -
PI 4-P phosphatase (1-18:0, 2-16:1), Golgi membrane | H2O + 1-phosphatidyl-1D-myo-inositol 4-phosphate (1-18:0, 2-16:1) → phosphate + 2 H+ + 1-phosphatidyl-1D-myo-inositol (1-18:0, 2-16:1) | cytoplasm | - | SAC1 [YKL212W] | -
PI 3-P phosphatase (1-18:1, 2-16:1), Golgi membrane | H2O + 1-phosphatidyl-1D-myo-inositol 3-phosphate (1-18:1, 2-16:1) → phosphate + 2 H+ + 1-phosphatidyl-1D-myo-inositol (1-18:1, 2-16:1) | cytoplasm | - | SAC1 [YKL212W] | -
phosphatidylinositol 4-kinase (1-18:1, 2-16:1), Golgi membrane | H+ + ATP + 1-phosphatidyl-1D-myo-inositol (1-18:1, 2-16:1) → ADP + 1-phosphatidyl-1D-myo-inositol 4-phosphate (1-18:1, 2-16:1) | cytoplasm | - | FRQ1 [YDR373W] and PIK1 [YNL267W] | -
PI 4-P phosphatase (1-18:1, 2-16:1), Golgi membrane | H2O + 1-phosphatidyl-1D-myo-inositol 4-phosphate (1-18:1, 2-16:1) → phosphate + 2 H+ + 1-phosphatidyl-1D-myo-inositol (1-18:1, 2-16:1) | cytoplasm | - | SAC1 [YKL212W] | -
PI 3-P phosphatase (1-16:0, 2-18:1), Golgi membrane | H2O + 1-phosphatidyl-1D-myo-inositol 3-phosphate (1-16:0, 2-18:1) → phosphate + 2 H+ + 1-phosphatidyl-1D-myo-inositol (1-16:0, 2-18:1) | cytoplasm | - | SAC1 [YKL212W] | -
phosphatidylinositol 4-kinase (1-16:0, 2-18:1), Golgi membrane | H+ + ATP + 1-phosphatidyl-1D-myo-inositol (1-16:0, 2-18:1) → ADP + 1-phosphatidyl-1D-myo-inositol 4-phosphate (1-16:0, 2-18:1) | cytoplasm | - | FRQ1 [YDR373W] and PIK1 [YNL267W] | -
PI 4-P phosphatase (1-16:0, 2-18:1), Golgi membrane | H2O + 1-phosphatidyl-1D-myo-inositol 4-phosphate (1-16:0, 2-18:1) → phosphate + 2 H+ + 1-phosphatidyl-1D-myo-inositol (1-16:0, 2-18:1) | cytoplasm | - | SAC1 [YKL212W] | -
PI 3-P phosphatase (1-16:1, 2-18:1), Golgi membrane | H2O + 1-phosphatidyl-1D-myo-inositol 3-phosphate (1-16:1, 2-18:1) → phosphate + 2 H+ + 1-phosphatidyl-1D-myo-inositol (1-16:1, 2-18:1) | cytoplasm | - | SAC1 [YKL212W] | -
phosphatidylinositol 4-kinase (1-16:1, 2-18:1), Golgi membrane | H+ + ATP + 1-phosphatidyl-1D-myo-inositol (1-16:1, 2-18:1) → ADP + 1-phosphatidyl-1D-myo-inositol 4-phosphate (1-16:1, 2-18:1) | cytoplasm | - | FRQ1 [YDR373W] and PIK1 [YNL267W] | -
PI 4-P phosphatase (1-16:1, 2-18:1), Golgi membrane | H2O + 1-phosphatidyl-1D-myo-inositol 4-phosphate (1-16:1, 2-18:1) → phosphate + 2 H+ + 1-phosphatidyl-1D-myo-inositol (1-16:1, 2-18:1) | cytoplasm | - | SAC1 [YKL212W] | -
PI 3-P phosphatase (1-18:0, 2-18:1), Golgi membrane | H2O + 1-phosphatidyl-1D-myo-inositol 3-phosphate (1-18:0, 2-18:1) → phosphate + 2 H+ + 1-phosphatidyl-1D-myo-inositol (1-18:0, 2-18:1) | cytoplasm | - | SAC1 [YKL212W] | -
phosphatidylinositol 4-kinase (1-18:0, 2-18:1), Golgi membrane | H+ + ATP + 1-phosphatidyl-1D-myo-inositol (1-18:0, 2-18:1) → ADP + 1-phosphatidyl-1D-myo-inositol 4-phosphate (1-18:0, 2-18:1) | cytoplasm | - | FRQ1 [YDR373W] and PIK1 [YNL267W] | -
PI 4-P phosphatase (1-18:0, 2-18:1), Golgi membrane | H2O + 1-phosphatidyl-1D-myo-inositol 4-phosphate (1-18:0, 2-18:1) → phosphate + 2 H+ + 1-phosphatidyl-1D-myo-inositol (1-18:0, 2-18:1) | cytoplasm | - | SAC1 [YKL212W] | -
PI 3-P phosphatase (1-18:1, 2-18:1), Golgi membrane | H2O + 1-phosphatidyl-1D-myo-inositol 3-phosphate (1-18:1, 2-18:1) → phosphate + 2 H+ + 1-phosphatidyl-1D-myo-inositol (1-18:1, 2-18:1) | cytoplasm | - | SAC1 [YKL212W] | -
phosphatidylinositol 4-kinase (1-18:1, 2-18:1), Golgi membrane | H+ + ATP + 1-phosphatidyl-1D-myo-inositol (1-18:1, 2-18:1) → ADP + 1-phosphatidyl-1D-myo-inositol 4-phosphate (1-18:1, 2-18:1) | cytoplasm | - | FRQ1 [YDR373W] and PIK1 [YNL267W] | -
PI 4-P phosphatase (1-18:1, 2-18:1), Golgi membrane | H2O + 1-phosphatidyl-1D-myo-inositol 4-phosphate (1-18:1, 2-18:1) → phosphate + 2 H+ + 1-phosphatidyl-1D-myo-inositol (1-18:1, 2-18:1) | cytoplasm | - | SAC1 [YKL212W] | -
PI 4-P phosphatase (1-16:0, 2-16:1), ER membrane | H2O + 1-phosphatidyl-1D-myo-inositol 4-phosphate (1-16:0, 2-16:1) → 2 H+ + phosphate + 1-phosphatidyl-1D-myo-inositol (1-16:0, 2-16:1) | cytoplasm | - | SAC1 [YKL212W] | -
PI 4-P phosphatase (1-16:1, 2-16:1), ER membrane | H2O + 1-phosphatidyl-1D-myo-inositol 4-phosphate (1-16:1, 2-16:1) → 2 H+ + phosphate + 1-phosphatidyl-1D-myo-inositol (1-16:1, 2-16:1) | cytoplasm | - | SAC1 [YKL212W] | -

Subsystem: Inositol phosphate metabolism